938288.17 (emmamglass/ProbioticsAndWomensHealth): Selenocompound metabolism
Organism: Fenollaria massiliensis
7 reactions and 16 genes.
The model file names no subsystems; reactions are grouped by the subsystem or pathway that their identifiers have in BiGG, VMH, KEGG or MetaCyc, so a group may be only a fragment of its pathway.
Identifiers like pbq:C3V37_00590 are KEGG genes, often of other species, which seem to stand in for this genome's matching genes.

- Selenite + 3 NADPH + 4 H+ <-> 3 H2O + 3 NADP + Selenide in the cytosol. Hydrogen selenide:NADP+ oxidoreductase (EC 1.8.1.-, 1.8.1.9), encoded by pbq:C3V37_00590 or pbq:C3V37_03510 or dmt:DESME_05520.
- H2O + ATP + Selenide <-> Selenophosphate + Phosphate + AMP + H+ in the cytosol. Selenide,Water Dikinase (EC 2.7.9.3), encoded by pbq:C3V37_02495.
- L-Seryl-tRNA(Sec) + Selenophosphate <-> L-Selenocysteinyl-tRNA(Sec) + Phosphate + 2 H+ in the cytosol. Selenocysteine synthase (EC 2.9.1.1), encoded by pbq:C3V37_02490.
- Methylselenic acid + 2 NADPH + 3 H+ <-> Methaneselenol + 2 H2O + 2 NADP in the cytosol. methaneselenol:NADP+ oxidoreductase (EC 1.8.1.9), encoded by pbq:C3V37_00590 or pbq:C3V37_03510 or dmt:DESME_05520.
- Selenate + ATP <-> PPi + Adenylylselenate in the cytosol. ATP:selenate adenylyltransferase (EC 2.7.7.4), encoded by cck:Ccar_10415 or hyt:HXX25_00180 or nmv:NITMOv2_0338 or brk:CWS35_01960 or rpc:RPC_4017 or aot:AcetOri_orf00361 or gbm:Gbem_1629.
- Selenocystathionine + H2O <-> NH3 + Pyruvate + Selenohomocysteine in the cytosol. Selenocystathionine L-homocysteine-lyase (deaminating) (EC 4.4.1.8), encoded by fno:Fnod_0217 or pbq:C3V37_00450.
- 5-Methyltetrahydropteroyltri-L-glutamate + Selenohomocysteine <-> Tetrahydropteroyltri-L-glutamate + Selenomethionine in the cytosol. 5-methyltetrahydropteroyltri-L-glutamate:L-selenohomocysteine Se-methyltransferase (EC 2.1.1.13, 2.1.1.14), encoded by daa:AKL17_2636 or pbq:C3V37_04230.